One subsystem of NM10 (wtscott31/megasphaera-mjr8396c-gem), a genome-scale metabolic model of an organism or community that the file does not name: 4 reactions and 1 gene.

- Glucuronate <=> D-Fructuronate in the cytosol. D-glucuronate aldose-ketose-isomerase (EC 5.3.1.12), encoded by APHY01000088_1_4.
- beta-D-Glucuronic acid <=> D-Fructuronate in the cytosol. D-glucuronate aldose-ketose-isomerase (EC 5.3.1.12), encoded by APHY01000088_1_4.
- D-Galacturonate <=> D-Tagaturonate in the cytosol. D-Galacturonate aldose-ketose-isomerase (EC 5.3.1.12), encoded by APHY01000088_1_4.
- galacturonate <=> D-Tagaturonate in the cytosol. D-Galacturonate aldose-ketose-isomerase (EC 5.3.1.12), encoded by APHY01000088_1_4.

Subsystem: beta-D-glucuronide and D-glucuronate degradation